Anaplerotic Reactions in Enterococcus faecium DO
Subsystem of EMBL GEMs Enterococcus faecium DO, a genome-scale metabolic model of Enterococcus faecium DO. It holds 3 reactions and 4 genes.
The model file names no subsystems; reactions are grouped by the subsystem or pathway that their identifiers have in BiGG, VMH, KEGG or MetaCyc, so a group may be only a fragment of its pathway.

1. Malic enzyme (NAD), EC 1.1.1.39
   L-Malate + Nicotinamide adenine dinucleotide -> CO2 + Nicotinamide adenine dinucleotide - reduced + Pyruvate  (cytosol)
   Genes: YP_006376726.1

2. Inorganic diphosphatase, EC 3.6.1.1
   H2O + Diphosphate -> H+ + 2 Phosphate  (cytosol)
   Genes: YP_006375756.1 or YP_006376830.1

3. Phosphoenolpyruvate carboxykinase, EC 4.1.1.49
   ATP + Oxaloacetate -> ADP + CO2 + Phosphoenolpyruvate  (cytosol)
   Genes: YP_006375110.1